Amino sugar and nucleotide sugar metabolism in Lacticaseibacillus paracasei
Subsystem of Lactobacillus paracasei strain RI-195 (Tjmoutinho/Lactobacillus), a genome-scale metabolic model of Lacticaseibacillus paracasei. It holds 13 reactions and 16 genes.
The model file names no subsystems; reactions are grouped by the subsystem or pathway that their identifiers have in BiGG, VMH, KEGG or MetaCyc, so a group may be only a fragment of its pathway.

1. ATP:L-arabinose 1-phosphotransferase (rxn01287_c), EC 2.7.1.46
   ATP + L-Arabinose ⇌ ADP + H+ + beta-L-Arabinose 1-phosphate  (cytosol)
   Genes: 1597__SBML_DOTlSBML_DOT__peg_._968

2. N-Acetyl-D-glucosamine 1-phosphate 1,6-phosphomutase (rxn01505_c), EC 5.4.2.3
   N-Acetyl-D-glucosamine 6-phosphate ⇌ N-Acetyl-D-glucosamine1-phosphate  (cytosol)
   Genes: 1597__SBML_DOTlSBML_DOT__peg_._2357 or 1597__SBML_DOTlSBML_DOT__peg_._2552

3. UTP:N-acetyl-alpha-D-glucosamine-1-phosphate uridylyltransferase (rxn00293_c), EC 2.7.7.23
   UTP + N-Acetyl-D-glucosamine1-phosphate ⇌ PPi + UDP-N-acetylglucosamine  (cytosol)
   Genes: (1597__SBML_DOTlSBML_DOT__peg_._517 and 1597__SBML_DOTlSBML_DOT__peg_._517) or 1597__SBML_DOTlSBML_DOT__peg_._1386

4. UDP-N-acetyl-D-glucosamine 4-epimerase (rxn00295_c), EC 5.1.3.2, 5.1.3.7
   UDP-N-acetylglucosamine ⇌ UDP-N-acetyl-D-galactosamine  (cytosol)
   Genes: 1597__SBML_DOTlSBML_DOT__peg_._1988 or 1597__SBML_DOTlSBML_DOT__peg_._829

5. Phosphoenolpyruvate:UDP-N-acetyl-D-glucosamine 1-carboxyvinyl-transferase (rxn00461_c), EC 2.5.1.7
   UDP-N-acetylglucosamine + Phosphoenolpyruvate ⇌ Phosphate + UDP-N-acetylglucosamine enolpyruvate  (cytosol)
   Genes: 1597__SBML_DOTlSBML_DOT__peg_._531

6. UDP-N-acetylmuramate:NADP+ oxidoreductase (rxn02285_c), EC 1.1.1.158, 1.3.1.98
   NADP + UDP-MurNAc ⇌ NADPH + H+ + UDP-N-acetylglucosamine enolpyruvate  (cytosol)
   Genes: 1597__SBML_DOTlSBML_DOT__peg_._1587

7. UDP-N-acetyl-D-glucosamine 2-epimerase (rxn00297_c), EC 5.1.3.14
   UDP-N-acetylglucosamine → UDP-N-acetyl-D-mannosamine  (cytosol)

8. N-Acetyl-D-glucosamine-6-phosphate amidohydrolase (rxn01484_c), EC 3.5.1.25
   H2O + N-Acetyl-D-glucosamine 6-phosphate ⇌ Acetate + D-Glucosamine phosphate  (cytosol)
   Genes: 1597__SBML_DOTlSBML_DOT__peg_._1003 or 1597__SBML_DOTlSBML_DOT__peg_._2569

9. D-glucosamine-6-phosphate aminohydrolase (ketol isomerizing) (rxn00552_c), EC 3.5.99.6
   H2O + D-Glucosamine phosphate → NH3 + D-fructose-6-phosphate  (cytosol)
   Genes: 1597__SBML_DOTlSBML_DOT__peg_._2171

10. D-Glucosamine 1-phosphate 1,6-phosphomutase (rxn01485_c), EC 5.4.2.10
   D-Glucosamine1-phosphate ⇌ D-Glucosamine phosphate  (cytosol)
   Genes: 1597__SBML_DOTlSBML_DOT__peg_._1571 or 1597__SBML_DOTlSBML_DOT__peg_._2464

11. ATP:N-acyl-D-mannosamine 6-phosphotransferase (rxn01951_c), EC 2.7.1.60
   ATP + N-Acetyl-D-mannosamine ⇌ ADP + H+ + N-Acetylmannosamine 6-phosphate  (cytosol)
   Genes: 1597__SBML_DOTlSBML_DOT__peg_._954

12. Acetyl-CoA:D-glucosamine-1-phosphate N-acetyltransferase (rxn03638_c), EC 2.3.1.157
   Acetyl-CoA + D-Glucosamine1-phosphate → CoA + H+ + N-Acetyl-D-glucosamine1-phosphate  (cytosol)
   Genes: 1597__SBML_DOTlSBML_DOT__peg_._517 and 1597__SBML_DOTlSBML_DOT__peg_._517

13. ATP:D-galacturonate 1-phosphotransferase (rxn01455_c), EC 2.7.1.44
   ATP + D-Galacturonate ⇌ ADP + H+ + D-Galacturonate 1-phosphate  (cytosol)
   Genes: 1597__SBML_DOTlSBML_DOT__peg_._1841

Genes: 1597__SBML_DOTlSBML_DOT__peg_._968, 1597__SBML_DOTlSBML_DOT__peg_._1988, 1597__SBML_DOTlSBML_DOT__peg_._829, 1597__SBML_DOTlSBML_DOT__peg_._2357, 1597__SBML_DOTlSBML_DOT__peg_._2552, 1597__SBML_DOTlSBML_DOT__peg_._1003, 1597__SBML_DOTlSBML_DOT__peg_._2569, 1597__SBML_DOTlSBML_DOT__peg_._954, 1597__SBML_DOTlSBML_DOT__peg_._2171, 1597__SBML_DOTlSBML_DOT__peg_._1587, 1597__SBML_DOTlSBML_DOT__peg_._531, 1597__SBML_DOTlSBML_DOT__peg_._517, 1597__SBML_DOTlSBML_DOT__peg_._1841, 1597__SBML_DOTlSBML_DOT__peg_._1571, 1597__SBML_DOTlSBML_DOT__peg_._2464, 1597__SBML_DOTlSBML_DOT__peg_._1386